AGORA2 Escherichia coli KTE117: Phenylpropanoid biosynthesis
Organism: Escherichia coli KTE117
4 reactions and 2 genes.

1. Coniferyl aldehyde:NADP oxidoreductase (CALDHOR)
   Coniferaldehyde + Water + Nicotinamide adenine dinucleotide phosphate <-> Ferulate + 2 proton + Nicotinamide adenine dinucleotide phosphate - reduced  (cytosol)
   Genes: WIG_RS16030 or WP_001295619.1

2. Coniferyl aldehyde:NAD oxidoreductase (CALDOR)
   Coniferaldehyde + Water + Nicotinamide adenine dinucleotide <-> Ferulate + 2 proton + Nicotinamide adenine dinucleotide - reduced  (cytosol)
   Genes: WIG_RS16030 or WP_001295619.1

3. sinapoyl aldehyde:NADP oxidoreductase (SALDOR)
   Water + Nicotinamide adenine dinucleotide phosphate + Sinapaldehyde <-> 2 proton + Nicotinamide adenine dinucleotide phosphate - reduced + Sinapate  (cytosol)
   Genes: WIG_RS16030 or WP_001295619.1

4. sinapoyl aldehyde:NAD oxidoreductase (SPLALDOR)
   Water + Nicotinamide adenine dinucleotide + Sinapaldehyde <-> 2 proton + Nicotinamide adenine dinucleotide - reduced + Sinapate  (cytosol)
   Genes: WIG_RS16030 or WP_001295619.1